One subsystem of AGORA2 Escherichia coli MP020940 1, a genome-scale metabolic model of Escherichia coli MP020940 1, version 2.01: 15 reactions and 20 genes.

1. Erythrose 4-phosphate dehydrogenase, EC 1.2.1.72
   D-Erythrose 4-phosphate + H2O + NAD+ ⇌ 4-Phospho-D-erythronate + 2 H+ + NADH  (cytosol)
   Genes: 1116140.3.1835.peg

2. Erythronate 4-phosphate (4per) dehydrogenase, EC 1.1.1.290
   4-Phospho-D-erythronate + NAD+ ⇌ H+ + NADH + 2-Oxo-3-hydroxy-4-phosphobutanoate  (cytosol)
   Genes: 1116140.3.1276_4.peg or 1116140.3.2810_3.peg

3. O-Phospho-4-hydroxy-L-threonine:2-oxoglutarate aminotransferase, EC 2.6.1.52
   L-glutamate + 2-Oxo-3-hydroxy-4-phosphobutanoate ⇌ 2-Oxoglutarate + O-Phospho-4-hydroxy-L-threonine  (cytosol)
   Genes: 1116140.3.1085.peg

4. 4-Hydroxy-L-threonine synthase, EC 4.2.3.1
   H2O + O-Phospho-4-hydroxy-L-threonine → 4-Hydroxy-L-threonine + phosphate  (cytosol)
   Genes: ECMP0209401_RS00795 or WP_000781063.1

5. NAD-dependent threonine 4-phosphate dehydrogenase, EC 1.1.1.262
   NAD+ + O-Phospho-4-hydroxy-L-threonine ⇌ 2-Amino-3-oxo-4-phosphonooxybutyrate + H+ + NADH  (cytosol)
   Genes: 1116140.3.198_6.peg

6. 4-hydroxythreonine-4-phosphate dehydrogenase, EC 1.1.1.262
   2-Amino-3-oxo-4-phosphonooxybutyrate + H+ → 3-Amino-2-oxopropyl phosphate + CO2  (cytosol)
   Genes: ECMP0209401_RS01045 or WP_000241282.1

7. pyridoxine 5-phosphate synthase, EC 2.6.99.2
   3-Amino-2-oxopropyl phosphate + 1-deoxy-D-xylulose 5-phosphate → 2 H2O + H+ + Pyridoxine 5-phosphate + phosphate  (cytosol)
   Genes: 1116140.3.3039.peg

8. Pyridoxine 5-Phosphate Oxidase, EC 1.4.3.5
   O2 + Pyridoxine 5-phosphate → Hydrogen peroxide + Pyridoxal 5-phosphate  (cytosol)
   Genes: 1116140.3.2080.peg

9. Pyridoxal 5-Phosphate Phosphatase, EC 3.1.3.74
   H2O + Pyridoxal 5-phosphate → phosphate + Pyridoxal  (cytosol)
   Genes: 1116140.3.937_16.peg

10. Pyridoxal Kinase, EC 2.7.1.35
   ATP + Pyridoxal → ADP + H+ + Pyridoxal 5-phosphate  (cytosol)
   Genes: 1116140.3.2078_11.peg or 1116140.3.2893_11.peg

11. pyridoxine 5-phosphate oxidase (anaerboic, EC 1.4.3.5
   NAD+ + Pyridoxine 5-phosphate → H+ + NADH + Pyridoxal 5-phosphate  (cytosol)

12. 4-(phosphonooxy)threonine:NAD oxidoreductase
   NAD+ + O-Phospho-4-hydroxy-L-threonine ⇌ 3-Amino-2-oxopropyl phosphate + CO2 + NADH  (cytosol)
   Genes: ECMP0209401_RS01045 or WP_000241282.1

13. Pyridoxamine Kinase, EC 2.7.1.35
   ATP + Pyridoxamine → ADP + H+ + Pyridoxamine 5-phosphate  (cytosol)
   Genes: (WP_000789751.1 or ECMP0209401_RS10540 or ECMP0209401_RS14630) or (WP_000241660.1 or ECMP0209401_RS00790)

14. Pyridoxamine 5-Phosphate Oxidase, EC 1.4.3.5
   H2O + O2 + Pyridoxamine 5-phosphate → Hydrogen peroxide + Ammonium + Pyridoxal 5-phosphate  (cytosol)
   Genes: ECMP0209401_RS10550

15. Pyridoxine Kinase, EC 2.7.1.35
   ATP + Pyridoxine → ADP + H+ + Pyridoxine 5-phosphate  (cytosol)
   Genes: (WP_000789751.1 or ECMP0209401_RS14630 or ECMP0209401_RS10540) or (ECMP0209401_RS00790 or WP_000241660.1)

Subsystem: Vitamin B6 metabolism